G61_gf (liaochen1988/Deep_learning_metabolomics_Sergei): Glycerophospholipid metabolism
Organism: an organism or community that the file does not name
24 reactions and 1 gene.
The model file names no subsystems; reactions are grouped by the subsystem or pathway that their identifiers have in BiGG, VMH, KEGG or MetaCyc, so a group may be only a fragment of its pathway.

reaction | equation | compartment | EC | gene rule | PMID
2AGPEAT120: 2-acyl-glycerophospho-ethanolamine acyltransferase (n-C12:0) | 2-Acyl-sn-glycero-3-phosphoethanolamine (n-C12:0) + ATP + Dodecanoate (n-C12:0) => AMP + Phosphatidylethanolamine (didodecanoyl, n-C12:0) + Diphosphate | cytosol | - | - | -
2AGPEAT141: 2-acyl-glycerophospho-ethanolamine acyltransferase (n-C14:1) | 2-Acyl-sn-glycero-3-phosphoethanolamine (n-C14:1) + ATP + Tetradecenoate (n-C14:1) => AMP + Phosphatidylethanolamine (ditetradec-7-enoyl, n-C14:1) + Diphosphate | cytosol | - | - | -
2AGPEAT161: 2-acyl-glycerophospho-ethanolamine acyltransferase (n-C16:1) | 2-Acyl-sn-glycero-3-phosphoethanolamine (n-C16:1) + ATP + Hexadecenoate (n-C16:1) => AMP + Phosphatidylethanolamine (dihexadec-9enoyl, n-C16:1) + Diphosphate | cytosol | - | - | -
2AGPEAT181: 2-acyl-glycerophospho-ethanolamine acyltransferase (n-C18:1) | 2-Acyl-sn-glycero-3-phosphoethanolamine (n-C18:1) + ATP + Octadecenoate (n-C18:1) => AMP + Phosphatidylethanolamine (dioctadec-11-enoyl, n-C18:1) + Diphosphate | cytosol | - | - | -
2AGPGAT120: 2-acyl-glycerophospho-glycerol acyltransferase (n-C12:0) | 2-Acyl-sn-glycero-3-phosphoglycerol (n-C12:0) + ATP + Dodecanoate (n-C12:0) => AMP + Phosphatidylglycerol (didodecanoyl, n-C12:0) + Diphosphate | cytosol | - | - | -
2AGPGAT140: 2-acyl-glycerophospho-glycerol acyltransferase (n-C14:0) | 2-Acyl-sn-glycero-3-phosphoglycerol (n-C14:0) + ATP + Tetradecanoate (n-C14:0) => AMP + Phosphatidylglycerol (ditetradecanoyl, n-C14:0) + Diphosphate | cytosol | - | - | -
2AGPGAT141: 2-acyl-glycerophospho-glycerol acyltransferase (n-C14:1) | 2-Acyl-sn-glycero-3-phosphoglycerol (n-C14:1) + ATP + Tetradecenoate (n-C14:1) => AMP + Phosphatidylglycerol (ditetradec-7-enoyl, n-C14:1) + Diphosphate | cytosol | - | - | -
2AGPGAT161: 2-acyl-glycerophospho-glycerol acyltransferase (n-C16:1) | 2-Acyl-sn-glycero-3-phosphoglycerol (n-C16:1) + ATP + Hexadecenoate (n-C16:1) => AMP + Phosphatidylglycerol (dihexadec-9-enoyl, n-C16:1) + Diphosphate | cytosol | - | - | -
2AGPGAT180: 2-acyl-glycerophospho-glycerol acyltransferase (n-C18:0) | 2-Acyl-sn-glycero-3-phosphoglycerol (n-C18:0) + ATP + Octadecanoate (n-C18:0) => AMP + Phosphatidylglycerol (dioctadecanoyl, n-C18:0) + Diphosphate | cytosol | - | - | -
2AGPGAT181: 2-acyl-glycerophospho-glycerol acyltransferase (n-C18:1) | 2-Acyl-sn-glycero-3-phosphoglycerol (n-C18:1) + ATP + Octadecenoate (n-C18:1) => AMP + Phosphatidylglycerol (dioctadec-11-enoyl, n-C18:1) + Diphosphate | cytosol | - | - | -
GPDDA2: Glycerophosphodiester phosphodiesterase (Glycerophosphoethanolamine) | Sn-Glycero-3-phosphoethanolamine + H2O => Ethanolamine + Glycerol 3-phosphate + H+ | cytosol | 3.1.4.2, 3.1.4.46 | GCOGNHGI_01175 | -
GPDDA1: Glycerophosphodiester phosphodiesterase (Glycerophosphocholine) | Sn-Glycero-3-phosphocholine + H2O <=> Choline + Glycerol 3-phosphate + H+ | cytosol | 3.1.4.2, 3.1.4.46 | - | -
GPDDA3pp: Glycerophosphodiester phosphodiesterase (Glycerophosphoserine) | Glycerophosphoserine + H2O => Glycerol 3-phosphate + H+ + L-Serine | periplasm | 3.1.4.46 | - | -
PLIPA1E120pp: Phospholipase A1 (phosphatidylethanolamine, n-C12:0) (periplasm) | H2O + Phosphatidylethanolamine (didodecanoyl, n-C12:0) => 2-Acyl-sn-glycero-3-phosphoethanolamine (n-C12:0) + Dodecanoate (n-C12:0) + H+ | periplasm | - | - | -
PLIPA1E141pp: Phospholipase A1 (phosphatidylethanolamine, n-C14:1) (periplasm) | H2O + Phosphatidylethanolamine (ditetradec-7-enoyl, n-C14:1) => 2-Acyl-sn-glycero-3-phosphoethanolamine (n-C14:1) + H+ + Tetradecenoate (n-C14:1) | periplasm | - | - | -
PLIPA1E161pp: Phospholipase A1 (phosphatidylethanolamine, n-C16:1) (periplasm) | H2O + Phosphatidylethanolamine (dihexadec-9enoyl, n-C16:1) => 2-Acyl-sn-glycero-3-phosphoethanolamine (n-C16:1) + H+ + Hexadecenoate (n-C16:1) | periplasm | - | - | -
PLIPA1E181pp: Phospholipase A1 (phosphatidylethanolamine, n-C18:1) (periplasm) | H2O + Phosphatidylethanolamine (dioctadec-11-enoyl, n-C18:1) => 2-Acyl-sn-glycero-3-phosphoethanolamine (n-C18:1) + H+ + Octadecenoate (n-C18:1) | periplasm | - | - | -
PLIPA1G120pp: Phospholipase A1 (phosphatidylglycerol, n-C12:0) (periplasm) | H2O + Phosphatidylglycerol (didodecanoyl, n-C12:0) => 2-Acyl-sn-glycero-3-phosphoglycerol (n-C12:0) + Dodecanoate (n-C12:0) + H+ | periplasm | - | - | -
PLIPA1G140pp: Phospholipase A1 (phosphatidylglycerol, n-C14:0) (periplasm) | H2O + Phosphatidylglycerol (ditetradecanoyl, n-C14:0) => 2-Acyl-sn-glycero-3-phosphoglycerol (n-C14:0) + H+ + Tetradecanoate (n-C14:0) | periplasm | - | - | -
PLIPA1G141pp: Phospholipase A1 (phosphatidylglycerol, n-C14:1) (periplasm) | H2O + Phosphatidylglycerol (ditetradec-7-enoyl, n-C14:1) => 2-Acyl-sn-glycero-3-phosphoglycerol (n-C14:1) + H+ + Tetradecenoate (n-C14:1) | periplasm | - | - | -
PLIPA1G161pp: Phospholipase A1 (phosphatidylglycerol, n-C16:1) (periplasm) | H2O + Phosphatidylglycerol (dihexadec-9-enoyl, n-C16:1) => 2-Acyl-sn-glycero-3-phosphoglycerol (n-C16:1) + H+ + Hexadecenoate (n-C16:1) | periplasm | - | - | -
PLIPA1G180pp: Phospholipase A1 (phosphatidylglycerol, n-C18:0) (periplasm) | H2O + Phosphatidylglycerol (dioctadecanoyl, n-C18:0) => 2-Acyl-sn-glycero-3-phosphoglycerol (n-C18:0) + H+ + Octadecanoate (n-C18:0) | periplasm | - | - | -
PLIPA1G181pp: Phospholipase A1 (phosphatidylglycerol, n-C18:1) (periplasm) | H2O + Phosphatidylglycerol (dioctadec-11-enoyl, n-C18:1) => 2-Acyl-sn-glycero-3-phosphoglycerol (n-C18:1) + H+ + Octadecenoate (n-C18:1) | periplasm | - | - | -
SO3R: Sulfite reductase | 5 H+ + 3 NADH + Sulfite => 3 H2O + Hydrogen sulfide + 3 NAD+ | cytosol | - | - | -